One subsystem of TBhypo9906 (celawson87/reverseEcology), a genome-scale metabolic model of an organism or community that the file does not name: 17 reactions and 8 genes.
The model file names no subsystems; reactions are grouped by the subsystem or pathway that their identifiers have in BiGG, VMH, KEGG or MetaCyc, so a group may be only a fragment of its pathway.

reaction | equation | compartment | EC | gene rule | PMID
Hexadecanoyl-[acyl-carrier protein]:malonyl-CoA | NADH + H+ + (2E)-Hexadecenoyl-[acp] => NAD + hexadecanoyl-acp | cytosol | 1.3.1.9, 2.3.1.86 | TBhypo9906_CDS_1648 | -
hexadecanoyl-ACP:[acyl-carrier-protein] transferase | CoA + hexadecanoyl-acp <=> Palmitoyl-CoA + ACP | cytosol | - | TBhypo9906_CDS_1299 | -
malonyl-ACP:[acyl-carrier-protein] transferase | Malonyl-CoA + ACP <=> CoA + Malonyl-acyl-carrierprotein- | cytosol | 2.3.1.39, 2.3.1.85, 2.3.1.86 | TBhypo9906_CDS_1299 | -
(3R)-3-Hydroxyoctanoyl-[acyl-carrier-protein]:NADP+ oxidoreductase | NADP + (R)-3-Hydroxyoctanoyl-[acyl-carrier protein] <=> NADPH + H+ + 3-oxooctanoyl-acp | cytosol | 1.1.1.100, 2.3.1.85, 2.3.1.86 | TBhypo9906_CDS_891 or TBhypo9906_CDS_1298 or TBhypo9906_CDS_986 | -
(3R)-3-Hydroxytetradecanoyl-[acyl-carrier-protein]:NADP+ | NADP + HMA <=> NADPH + H+ + 3-oxotetradecanoyl-acp | cytosol | 1.1.1.100, 2.3.1.85, 2.3.1.86 | TBhypo9906_CDS_891 or TBhypo9906_CDS_1298 or TBhypo9906_CDS_986 | -
Dodecanoyl-[acyl-carrier protein]:malonyl-CoA | NADH + H+ + (2E)-Dodecenoyl-[acp] => NAD + Dodecanoyl-ACP | cytosol | 1.3.1.9, 2.3.1.86 | TBhypo9906_CDS_1648 | -
Butyryl-[acyl-carrier protein]:malonyl-CoA | NADH + H+ + But-2-enoyl-[acyl-carrier protein] => NAD + Butyryl-ACP | cytosol | 1.3.1.9, 2.3.1.86 | TBhypo9906_CDS_1648 | -
(3R)-3-Hydroxyhexanoyl-[acyl-carrier-protein]:NADP+ oxidoreductase | NADP + D-3-Hydroxyhexanoyl-[acp] <=> NADPH + H+ + 3-Oxohexanoyl-[acp] | cytosol | 1.1.1.100, 2.3.1.85, 2.3.1.86 | TBhypo9906_CDS_891 or TBhypo9906_CDS_1298 or TBhypo9906_CDS_986 | -
(3R)-3-Hydroxydodecanoyl-[acyl-carrier-protein]:NADP+ oxidoreductase | NADP + D-3-Hydroxydodecanoyl-[acp] <=> NADPH + H+ + 3-oxododecanoyl-acp | cytosol | 1.1.1.100, 2.3.1.85, 2.3.1.86 | TBhypo9906_CDS_891 or TBhypo9906_CDS_1298 or TBhypo9906_CDS_986 | -
(3R)-3-Hydroxypalmitoyl-[acyl-carrier-protein]:NADP+ oxidoreductase | NADP + R-3-hydroxypalmitoyl-acyl-carrierprotein- <=> NADPH + H+ + 3-oxohexadecanoyl-acp | cytosol | 1.1.1.100, 2.3.1.85, 2.3.1.86 | TBhypo9906_CDS_891 or TBhypo9906_CDS_1298 or TBhypo9906_CDS_986 | -
Octanoyl-[acyl-carrier protein]:malonyl-CoA | NADH + H+ + (2E)-Octenoyl-[acp] => NAD + Octanoyl-ACP | cytosol | 1.3.1.9, 2.3.1.86 | TBhypo9906_CDS_1648 | -
Tetradecanoyl-[acyl-carrier protein]:malonyl-CoA | NADH + H+ + (2E)-Tetradecenoyl-[acp] => NAD + Myristoyl-ACP | cytosol | 1.3.1.9, 2.3.1.86 | TBhypo9906_CDS_1648 | -
Hexanoyl-[acyl-carrier protein]:malonyl-CoA | NADH + H+ + (2E)-Hexenoyl-[acp] => NAD + Hexanoyl-ACP | cytosol | 1.3.1.9, 2.3.1.86 | TBhypo9906_CDS_1648 | -
(3R)-3-Hydroxybutanoyl-[acyl-carrier protein]:NADP+ oxidoreductase | NADP + (R)-3-Hydroxybutanoyl-[acyl-carrier protein] <=> NADPH + H+ + Acetoacetyl-ACP | cytosol | 1.1.1.100, 2.3.1.85, 2.3.1.86 | TBhypo9906_CDS_891 or TBhypo9906_CDS_1298 or TBhypo9906_CDS_986 | -
(3R)-3-Hydroxydecanoyl-[acyl-carrier-protein]:NADP+ oxidoreductase | NADP + (R)-3-Hydroxydecanoyl-[acyl-carrier protein] <=> NADPH + H+ + 3-oxodecanoyl-acp | cytosol | 1.1.1.100, 2.3.1.85, 2.3.1.86 | TBhypo9906_CDS_891 or TBhypo9906_CDS_1298 or TBhypo9906_CDS_986 | -
Palmitate:CoA ligase (AMP-forming) | ATP + CoA + H+ + Palmitate => PPi + AMP + Palmitoyl-CoA | cytosol | 6.2.1.3 | TBhypo9906_CDS_1130 or TBhypo9906_CDS_1430 or TBhypo9906_CDS_1372 | -
Decanoyl-[acyl-carrier protein]:malonyl-CoA | NADH + H+ + (2E)-Decenoyl-[acp] => NAD + Decanoyl-ACP | cytosol | 1.3.1.9, 2.3.1.86 | TBhypo9906_CDS_1648 | -

Subsystem: Fatty acid biosynthesis